workspaceTestingODEs26thAug (franciscozorrilla/Chalmers-iGEM2018): genome-scale metabolic model of an organism or community that the file does not name
File workspaceTestingODEs26thAug.mat in the GitHub repository franciscozorrilla/Chalmers-iGEM2018.

The model has 456 reactions, 514 metabolites and 0 genes. Metabolites by compartment: system 514.
The model file names no subsystems; reactions are grouped by the subsystem or pathway that their identifiers have in BiGG, VMH, KEGG or MetaCyc, so a group may be only a fragment of its pathway.

Subsystems (reactions, genes):
- Reactions with no subsystem: 359, 0
- Exchange reaction: 11, 0
- Tetrahydramethanopterin Biosynthesis: 11, 0
- Glycolysis / Gluconeogenesis: 10, 0
- Purine metabolism: 7, 0
- Citrate cycle (TCA cycle): 6, 0
- Valine, leucine and isoleucine biosynthesis: 6, 0
- Pyruvate metabolism: 4, 0
- Alanine, aspartate and glutamate metabolism: 4, 0
- Tyrosine, Tryptophan, and Phenylalanine Metabolism: 4, 0
- One carbon pool by folate: 4, 0
- Glycine, serine and threonine metabolism: 4, 0
- Pentose phosphate pathway: 4, 0
- Methane metabolism: 3, 0
- Arginine and proline metabolism: 2, 0
- Metabolic pathways: 2, 0
- Lysine biosynthesis: 2, 0
- Histidine metabolism: 2, 0
- Cofactor and Prosthetic Group Biosynthesis: 2, 0
- Folate Metabolism: 2, 0
- Propanoate metabolism: 1, 0
- Cysteine and methionine metabolism: 1, 0
- Phenylalanine, tyrosine and tryptophan biosynthesis: 1, 0
- Pyrimidine metabolism: 1, 0
- Biomass: 1, 0
- Nucleotide Salvage Pathway: 1, 0
- Nicotinate and nicotinamide metabolism: 1, 0

Biomass reaction Biomass_msi: 0.5621 L-Alanine + 0.3237 L-Arginine + 0.2638 L-Asparagine + 0.2638 L-Aspartate + 50.2 ATP + 0.1379 CTP + 0.1002 L-Cysteine + 0.0331 dATP + 0.0215 dCTP + 0.0215 dGTP + 0.0331 dTTP + 0.288 L-Glutamine + 0.288 L-Glutamate + 0.6704 Glycine + 0.2222 GTP + 50.2 H2O + 0.25 L-Histidine + 0.3179 L-Isoleucine + 0.493 L-Leucine + 0.3755 L-Lysine + 0.1682 L-Methionine + 0.2027 L-Phenylalanine + 0.2419 L-Proline + 0.2361 L-Serine + 0.2776 L-Threonine + 0.0622 L-Tryptophan + 0.1509 L-Tyrosine + 0.1489 UTP + 0.4631 L-Valine + 0.0154 Glycogen <=> 50.2 ADP + 50.2 Phosphate + Biomass_msi

Biomass reaction biomassMsi: 0.5621 L-Alanine + 0.3237 L-Arginine + 0.2638 L-Asparagine + 0.2638 L-Aspartate + 50.2 ATP + 0.1002 L-Cysteine + 0.0331 dATP + 0.0215 dGTP + 0.288 L-Glutamine + 0.288 L-Glutamate + 0.6704 Glycine + 0.2222 GTP + 50.2 H2O + 0.3179 L-Isoleucine + 0.493 L-Leucine + 0.3755 L-Lysine + 0.1682 L-Methionine + 0.2027 L-Phenylalanine + 0.2419 L-Proline + 0.2361 L-Serine + 0.2776 L-Threonine + 0.1509 L-Tyrosine + 0.4631 L-Valine => 50.2 ADP + 0.5 Methane + 50.2 Phosphate + Biomass_msi